# Starch and sucrose metabolism - Rhizobium etli CIAT 652
KEGG pathway rec00500
Organism: Rhizobium etli CIAT 652 (Prokaryotes > Bacteria > Alphaproteobacteria > Rhizobium)
Derived from the reference map by orthology, which does not show that the pathway is active here.
Class: Metabolism > Carbohydrate metabolism

[Trehalose biosynthesis, D-glucose-1P => trehalose (module M00565, complete in this genome)]
Step 1: D-Glucose 1-phosphate => ADP-glucose. ATP + D-Glucose 1-phosphate <=> Diphosphate + ADP-glucose (R00948, EC 2.7.7.27). Catalysed by glucose-1-phosphate adenylyltransferase: glgC (RHECIAT_CH0003863).
Step 2: ADP-glucose => Amylose. ADP-glucose + Amylose <=> ADP + Amylose (R02421, EC 2.4.1.21). Catalysed by starch synthase: glgA (RHECIAT_CH0003864).
Step 3: Amylose <=> Starch (R02110, EC 2.4.1.18). Catalysed by 1,4-alpha-glucan branching enzyme: glgBc (RHECIAT_PC0000468), glgBch (RHECIAT_CH0003862).
Step 4: Starch => Maltodextrin. Starch + n H2O <=> (n+1) Maltodextrin (R11261, EC 3.2.1.68). Catalysed by isoamylase: glgXa (RHECIAT_PA0000161).
Step 5: Maltodextrin <=> 1-alpha-D-[(1->4)-alpha-D-Glucosyl](n-1)-alpha-D-glucopyranoside (R01824, EC 5.4.99.15). Catalysed by (1->4)-alpha-D-glucan 1-alpha-D-glucosylmutase: RHECIAT_PA0000008.
Step 6: 1-alpha-D-[(1->4)-alpha-D-Glucosyl](n-1)-alpha-D-glucopyranoside => alpha,alpha-Trehalose. 1-alpha-D-[(1->4)-alpha-D-Glucosyl](n-1)-alpha-D-glucopyranoside + H2O <=> alpha,alpha-Trehalose + Maltodextrin (R11256, EC 3.2.1.141). Catalysed by maltooligosyltrehalose trehalohydrolase: RHECIAT_PC0000456.

[Glycogen degradation, glycogen => glucose-6P (module M00855, complete in this genome)]
Step 1: Starch => D-Glucose 1-phosphate. Starch + Orthophosphate <=> Amylose + D-Glucose 1-phosphate (R02111, EC 2.4.1.1). Catalysed by glycogen phosphorylase: glgP (RHECIAT_CH0003861); 4-alpha-glucanotransferase: malQ (RHECIAT_PC0000455); glycogen debranching enzyme: glgXch (RHECIAT_CH0003866).
Step 2: D-Glucose 1-phosphate <=> D-Glucose 6-phosphate (R08639, EC 5.4.2.2). Catalysed by phosphoglucomutase: pgm (RHECIAT_CH0003865).

[Further reactions]
- D-Glucose 1-phosphate => UDP-glucose. UTP + D-Glucose 1-phosphate <=> Diphosphate + UDP-glucose (R00289, EC 2.7.7.9). Catalysed by UTP--glucose-1-phosphate uridylyltransferase: exoN (RHECIAT_CH0003815).
- D-Glucose => D-Glucose 6-phosphate. ATP + D-Glucose <=> ADP + D-Glucose 6-phosphate (R00299, EC 2.7.1.2). Catalysed by glucokinase: glk (RHECIAT_CH0000216).
- D-Glucose 6-phosphate <=> D-Fructose 6-phosphate (R00771, EC 5.3.1.9). Catalysed by glucose-6-phosphate isomerase: pgi (RHECIAT_CH0000548).
- UDP-glucose + D-Glucose 6-phosphate => alpha,alpha'-Trehalose 6-phosphate. UDP-glucose + alpha-D-Glucose 6-phosphate <=> UDP + alpha,alpha'-Trehalose 6-phosphate (R02737, EC 2.4.1.15). Catalysed by trehalose 6-phosphate synthase: otsA (RHECIAT_CH0000547).
- alpha-Maltose 1-phosphate => Amylose. alpha-Maltose 1-phosphate + Amylose(n) <=> Orthophosphate + Amylose(n+2) (R09994, EC 2.4.99.16). Catalysed by starch synthase (maltosyl-transferring): RHECIAT_PC0000470.
- Cellobiose => D-Glucose. Cellobiose + H2O <=> 2 D-Glucose (R00306, EC 3.2.1.21). Catalysed by beta-glucosidase: bglSc (RHECIAT_PC0000698), bglSb (RHECIAT_PB0000060); beta-glucosidase: bglSch (RHECIAT_CH0003911).
- Cellulose => Cellodextrin. Cellulose + H2O <=> Cellulose + Cellodextrin (R11307, EC 3.2.1.4). Catalysed by endoglucanase: RHECIAT_CH0000271, RHECIAT_CH0000076.
- Cellodextrin => Cellobiose + D-Glucose. Cellodextrin + (n-2) H2O <=> (n-2) D-Glucose + Cellobiose (R02887, EC 3.2.1.21). Catalysed by beta-glucosidase: bglSc, bglSb; beta-glucosidase: bglSch.
- Cellodextrin <=> Cellobiose (R11308, EC 3.2.1.4). Catalysed by endoglucanase: RHECIAT_CH0000271, RHECIAT_CH0000076.
- Starch => D-Glucose. Starch + H2O <=> D-Glucose + Starch (R01790, EC 3.2.1.3). Catalysed by glucoamylase: RHECIAT_PC0000665.
- Starch <=> Dextrin + Maltose (R02112, EC 3.2.1.1). Catalysed by maltose alpha-D-glucosyltransferase / alpha-amylase: RHECIAT_PC0000469, RHECIAT_CH0002370.
- Maltose => D-Glucose. Maltose + H2O <=> 2 D-Glucose (R00028, EC 3.2.1.20). Catalysed by alpha-glucosidase: aglA (RHECIAT_CH0000778), RHECIAT_CH0003254.
- Maltose <=> alpha,alpha-Trehalose (R01557, EC 5.4.99.16). Catalysed by maltose alpha-D-glucosyltransferase / alpha-amylase: RHECIAT_PC0000469, RHECIAT_CH0002370.
- Maltose => D-Glucose + Amylose. Amylose + n D-Glucose <=> n Maltose (R05196, EC 2.4.1.25). Catalysed by 4-alpha-glucanotransferase: malQ.
- Dextrin => D-Glucose. Dextrin + H2O <=> D-Glucose + Dextrin (R01791, EC 3.2.1.3). Catalysed by glucoamylase: RHECIAT_PC0000665.
- Maltodextrin => Maltose. Maltodextrin + H2O <=> Maltose (R11262, EC 3.2.1.1). Catalysed by maltose alpha-D-glucosyltransferase / alpha-amylase: RHECIAT_PC0000469, RHECIAT_CH0002370.
- Sucrose => D-Glucose + D-Fructose. Sucrose + H2O <=> D-Fructose + D-Glucose (R00801, EC 3.2.1.20, 3.2.1.26). Catalysed by alpha-glucosidase: aglA, RHECIAT_CH0003254; beta-fructofuranosidase: cscA (RHECIAT_PC0000037).
- D-Fructose => D-Fructose 6-phosphate. ATP + D-Fructose <=> ADP + D-Fructose 6-phosphate (R00760, EC 2.7.1.4). Catalysed by fructokinase: frk (RHECIAT_CH0000546).
- Sucrose 6-phosphate => D-Fructose + D-Glucose 6-phosphate. Sucrose 6-phosphate + H2O <=> D-Fructose + D-Glucose 6-phosphate (R03921, EC 3.2.1.26). Catalysed by beta-fructofuranosidase: cscA.
- UDP-glucose => Cellulose. UDP-glucose + Cellulose <=> UDP + Cellulose (R02889, EC 2.4.1.12). Catalysed by cellulose synthase (UDP-forming): celA (RHECIAT_CH0001610).
- beta-D-Glucoside => D-Glucose. beta-D-Glucoside + H2O <=> D-Glucose + ROH (R03527, EC 3.2.1.21). Catalysed by beta-glucosidase: bglSc, bglSb; beta-glucosidase: bglSch.

[Modules complete in this genome]
- Trehalose biosynthesis, D-glucose-1P => trehalose (M00565)
- Glycogen degradation, glycogen => glucose-6P (M00855)
- Glycogen biosynthesis, glucose-1P => glycogen/starch (M00854)
